One subsystem of BC07_30 (blhansen/GEM_method_review), a genome-scale metabolic model of an organism or community that the file does not name: 6 reactions and 10 genes.
The model file names no subsystems; reactions are grouped by the subsystem or pathway that their identifiers have in BiGG, VMH, KEGG or MetaCyc, so a group may be only a fragment of its pathway.

reaction | equation | compartment | EC | gene rule | PMID
ADPribose diphosphatase | ADP-D-ribose(2-) + H2O => AMP(2-) + 2 H+ + alpha-D-ribofuranose 5-phosphate | cytoplasm | 3.6.1.13 | HGNC:8052 | -
adentylate kinase (GTP) | AMP(2-) + GTP(4-) <=> ADP(3-) + GDP(3-) | cytoplasm | 2.7.4.10, 2.7.4.4 | HGNC:365 | -
5-nucleotidase (AMP) | AMP(2-) + H2O => adenosine + phosphate | cytoplasm | 3.1.3.5 | HGNC:17144 or HGNC:17818 or HGNC:17820 or HGNC:8022 | -
ATPcytidine 5-phosphotransferase | ATP(4-) + cytidine => ADP(3-) + CMP(2-) + H+ | cytoplasm | 2.7.1.213, 2.7.1.48 | HGNC:12562 or HGNC:14859 | -
dTMP kinase | ATP(4-) + dTMP(2-) => ADP(3-) + dTDP(3-) | cytoplasm | 2.7.4.12, 2.7.4.13, 2.7.4.9 | HGNC:3061 | -
uridine kinase (ATP:Uridine) | ATP(4-) + uridine => ADP(3-) + H+ + UMP(2-) | cytoplasm | 2.7.1.213, 2.7.1.48 | HGNC:12562 or HGNC:14859 or HGNC:15938 | -

Subsystem: Nucleotide Salvage Pathway